reduced_model_S10 (LewisLabUCSD/iCHO3K), a genome-scale metabolic model of an organism or community that the file does not name: subsystems with one or two reactions

METHIONINE METABOLISM
1. GAUGE-R00648
   H+ + h2o + o2 + l-methionine <-> ammonium + hydrogen peroxide + 4-methylthio-2-oxobutanoate  (cytosol)
   Genes: LOC100753207 or Znf692 or Il4i1

PENTOSE AND GLUCURONATE INTERCONVERSIONS
1. xylitol reductase, EC 1.1.1.21, 1.1.1.307
   NADP+ + xylitol c5h12o5 -> H+ + NADPH + aldehydo-d-xylose  (cytosol)
   Genes: Akr1b1 or Akr1b8

GLYCAN AND GLYCOSAMINOGLYCAN METABOLISM
1. Hyaluronidase
   4 h2o + hyaluronan -> 2 n-acetyl-d-glucosamine + 2 d-glucuronate  (lysosome)
   Genes: Hyal4 or Hyal3 or Hyal2 or Hyal1
2. Hyaluronidase, extracellular
   4 h2o + hyaluronan -> 2 n-acetyl-d-glucosamine + 2 d-glucuronate  (extracellular space)
   Genes: Hyal4 or Hyal3 or Hyal2 or Hyal1

ASCORBATE AND ALDARATE METABOLISM
1. dehydroascorbate reductase
   NADPH + dehydroascorbate -> NADP+ + l-ascorbate  (cytosol)
   Genes: Glrx or Glrx2 or Gsto1
2. Glutathione dehydrogenase (dehydroascorbate reductase), EC 1.8.5.1
   2 reduced glutathione + dehydroascorbate -> oxidized glutathione + l-ascorbate  (cytosol)
   Genes: Gsto1

VITAMIN D METABOLISM
1. Vitamin D3 25-hydroxylase, EC 1.14.13.159
   H+ + o2 + NADPH + calciol; (+)-vitamin d3 -> h2o + NADP+ + 25-hydroxyvitamin d3  (cytosol)
   Genes: LOC100772751
2. 1-alpha hydroxylation of 25-hydroxy vitamin D
   H+ + o2 + NADPH + 25-hydroxyvitamin d3 -> h2o + NADP+ + 1-alpha,25-dihydroxyvitamin d3  (cytosol)
   Genes: LOC100751280 or LOC100760414

LIMONENE AND PINENE DEGRADATION
1. cytochrome P450 2C9, EC 1.14.13.49
   H+ + o2 + NADPH + limnen c -> h2o + NADP+ + perillyl alcohol  (cytosol)
   Genes: (LOC100754462 or LOC100754177 or LOC100753681) and Por

AMINO ACID DERIVATIVE
1. N-(omega)-Hydroxyarginine,NADPH:oxygen oxidoreductase (nitric-oxide-forming)
   o2 + 2 n-(omega)-hydroxyarginine <-> 2 l-citrulline + 2 nitric oxide  (cytosol)
   Genes: LOC100752211 or LOC103158988 or LOC100773531

CYSTEINE METABOLISM
1. 3-mercaptopyruvate sulfurtransferase
   H+ + sulfite + mercaptopyruvate -> pyruvate + hydroxidodioxidosulfidosulfate(1-)  (cytosol)
   Genes: Mpst

FATTY ACID OXIDATION
1. Beta oxidation of long chain fatty acid (odd chain)
   h2o + CoA + NAD+ + FAD + pentadecanoyl coenzyme a -> acetyl-coa + H+ + NADH + FADH2 + c13:0 fatty acyl-coa  (mitochondrion)
   Genes: Acadvl and Hadha and Hadhb